Terpenoid backbone biosynthesis - Bifidobacterium breve DSM 20213 = JCM 1192
KEGG pathway bbrd00900
Organism: Bifidobacterium breve DSM 20213 = JCM 1192 (Prokaryotes > Bacteria > Actinomycetota > Bifidobacterium)
The steps and any description are KEGG's general ones. This genome's genes are matched to them by orthology.
Class: Metabolism > Metabolism of terpenoids and polyketides

[C5 isoprenoid biosynthesis, non-mevalonate pathway (module M00096, partly present)]
Step 1: D-Glyceraldehyde 3-phosphate + Pyruvate <=> 1-Deoxy-D-xylulose 5-phosphate. Pyruvate + D-Glyceraldehyde 3-phosphate <=> 1-Deoxy-D-xylulose 5-phosphate + CO2 (R05636, EC 2.2.1.7). Catalysed by 1-deoxy-D-xylulose-5-phosphate synthase: BBBR_0492.
Step 2: 1-Deoxy-D-xylulose 5-phosphate => 2-C-Methyl-D-erythritol 4-phosphate. 2-C-Methyl-D-erythritol 4-phosphate + NADP+ <=> 1-Deoxy-D-xylulose 5-phosphate + NADPH + H+ (R05688, EC 1.1.1.267). Catalysed by 1-deoxy-D-xylulose-5-phosphate reductoisomerase: BBBR_0604.
Step 3: 2-C-Methyl-D-erythritol 4-phosphate => 4-(Cytidine 5'-diphospho)-2-C-methyl-D-erythritol. 2-C-Methyl-D-erythritol 4-phosphate + CTP <=> 4-(Cytidine 5'-diphospho)-2-C-methyl-D-erythritol + Diphosphate (R05633, EC 2.7.7.60). Catalysed by 2-C-methyl-D-erythritol 4-phosphate cytidylyltransferase: BBBR_1702.
Step 4: 4-(Cytidine 5'-diphospho)-2-C-methyl-D-erythritol => 2-Phospho-4-(cytidine 5'-diphospho)-2-C-methyl-D-erythritol. 4-(Cytidine 5'-diphospho)-2-C-methyl-D-erythritol + ATP <=> 2-Phospho-4-(cytidine 5'-diphospho)-2-C-methyl-D-erythritol + ADP (R05634, EC 2.7.1.148). Catalysed by 4-diphosphocytidyl-2-C-methyl-D-erythritol kinase: BBBR_1916.
Step 5: 2-Phospho-4-(cytidine 5'-diphospho)-2-C-methyl-D-erythritol => 2-C-Methyl-D-erythritol 2,4-cyclodiphosphate. 2-Phospho-4-(cytidine 5'-diphospho)-2-C-methyl-D-erythritol <=> 2-C-Methyl-D-erythritol 2,4-cyclodiphosphate + CMP (R05637, EC 4.6.1.12). Catalysed by 2-C-methyl-D-erythritol 2,4-cyclodiphosphate synthase: BBBR_0699.
Step 6: 2-C-Methyl-D-erythritol 2,4-cyclodiphosphate => 1-Hydroxy-2-methyl-2-butenyl 4-diphosphate. 2-C-Methyl-D-erythritol 2,4-cyclodiphosphate + 2 Reduced ferredoxin <=> 1-Hydroxy-2-methyl-2-butenyl 4-diphosphate + H2O + 2 Oxidized ferredoxin (R08689, EC 1.17.7.1). Catalysed by (E)-4-hydroxy-3-methylbut-2-enyl-diphosphate synthase: BBBR_0605. Alternatively: 1-Hydroxy-2-methyl-2-butenyl 4-diphosphate + H2O + Oxidized flavodoxin <=> 2-C-Methyl-D-erythritol 2,4-cyclodiphosphate + Reduced flavodoxin (R10859, EC 1.17.7.3). Catalysed by (E)-4-hydroxy-3-methylbut-2-enyl-diphosphate synthase: BBBR_0605.
Step 7: 1-Hydroxy-2-methyl-2-butenyl 4-diphosphate => Isopentenyl diphosphate. 1-Hydroxy-2-methyl-2-butenyl 4-diphosphate + 2 Reduced ferredoxin + 2 H+ <=> Isopentenyl diphosphate + 2 Oxidized ferredoxin + H2O (R05884, EC 1.17.7.4). Catalysed by 4-hydroxy-3-methylbut-2-en-1-yl diphosphate reductase: BBBR_1234.
Step 8: Isopentenyl diphosphate <=> Dimethylallyl diphosphate. Reaction R01123. No gene is listed for this step.

[C10-C20 isoprenoid biosynthesis, bacteria (module M00364, partly present)]
Step 1: Dimethylallyl diphosphate + Isopentenyl diphosphate => Geranyl diphosphate. Dimethylallyl diphosphate + Isopentenyl diphosphate <=> Diphosphate + Geranyl diphosphate (R01658, EC 2.5.1.1). Catalysed by geranylgeranyl diphosphate synthase, type I: BBBR_1172.
Step 2: Geranyl diphosphate + Isopentenyl diphosphate => trans,trans-Farnesyl diphosphate. Geranyl diphosphate + Isopentenyl diphosphate <=> Diphosphate + trans,trans-Farnesyl diphosphate (R02003, EC 2.5.1.10). Catalysed by geranylgeranyl diphosphate synthase, type I: BBBR_1172.
Step 3: trans,trans-Farnesyl diphosphate + Isopentenyl diphosphate => Geranylgeranyl diphosphate. trans,trans-Farnesyl diphosphate + Isopentenyl diphosphate <=> Diphosphate + Geranylgeranyl diphosphate (R02061, EC 2.5.1.29). Catalysed by geranylgeranyl diphosphate synthase, type I: BBBR_1172.

[Further reactions]
- 1-Hydroxy-2-methyl-2-butenyl 4-diphosphate => Dimethylallyl diphosphate. Dimethylallyl diphosphate + 2 Oxidized ferredoxin + H2O <=> 1-Hydroxy-2-methyl-2-butenyl 4-diphosphate + 2 Reduced ferredoxin + 2 H+ (R08210, EC 1.17.7.4). Catalysed by 4-hydroxy-3-methylbut-2-en-1-yl diphosphate reductase: BBBR_1234.
- trans,trans-Farnesyl diphosphate => di-trans,poly-cis-Undecaprenyl diphosphate. trans,trans-Farnesyl diphosphate + 8 Isopentenyl diphosphate <=> di-trans,poly-cis-Undecaprenyl diphosphate + 8 Diphosphate (R06447, EC 2.5.1.31). Catalysed by undecaprenyl diphosphate synthase: BBBR_0608.
